JX_bin_10_pep (JianfengLiu1/Biohydrogen_GEMs_iMeta): ATP-driven transport
Organism: an organism or community that the file does not name
12 reactions and 5 genes.
The model file names no subsystems; reactions are grouped by the subsystem or pathway that their identifiers have in BiGG, VMH, KEGG or MetaCyc, so a group may be only a fragment of its pathway.

- L-Arginine [extracellular space] + ATP [cytosol] + H2O [cytosol] → ADP [cytosol] + L-Arginine [cytosol] + H+ [cytosol] + Phosphate [cytosol]. L-arginine transport via ABC system (EC 3.6.3.21), encoded by JX_bin_10_GM000799 or JX_bin_10_GM001505.
- L-Asparagine [extracellular space] + ATP [cytosol] + H2O [cytosol] → ADP [cytosol] + L-Asparagine [cytosol] + H+ [cytosol] + Phosphate [cytosol]. L-asparagine transport via ABC system, encoded by JX_bin_10_GM000799 or JX_bin_10_GM001505.
- ATP [cytosol] + Glycine [extracellular space] + H2O [cytosol] → ADP [cytosol] + Glycine [cytosol] + H+ [cytosol] + Phosphate [cytosol]. Glycine transport via ABC system, encoded by JX_bin_10_GM000799 or JX_bin_10_GM001505.
- ATP [cytosol] + H2O [cytosol] + L-Lysine [extracellular space] → ADP [cytosol] + H+ [cytosol] + L-Lysine [cytosol] + Phosphate [cytosol]. L-lysine transport via ABC system (EC 3.6.3.21), encoded by JX_bin_10_GM000799 or JX_bin_10_GM001505.
- ATP [cytosol] + H2O [cytosol] + Sodium [extracellular space] → ADP [cytosol] + H+ [cytosol] + Sodium [cytosol] + Phosphate [cytosol]. NAabc, encoded by JX_bin_10_GM000397 or JX_bin_10_GM000698.
- ATP [cytosol] + H2O [cytosol] + Nitrate [extracellular space] → ADP [cytosol] + H+ [cytosol] + Nitrate [cytosol] + Phosphate [cytosol]. NO3abc, encoded by JX_bin_10_GM000703.
- ATP [cytosol] + H2O [cytosol] + L-Phenylalanine [extracellular space] → ADP [cytosol] + H+ [cytosol] + L-Phenylalanine [cytosol] + Phosphate [cytosol]. PHEabc, encoded by JX_bin_10_GM000799 or JX_bin_10_GM001505.
- ATP [cytosol] + H2O [cytosol] + L-Serine [extracellular space] → ADP [cytosol] + H+ [cytosol] + Phosphate [cytosol] + L-Serine [cytosol]. L-serine transport via ABC system, encoded by JX_bin_10_GM000799 or JX_bin_10_GM001505.
- ATP [cytosol] + H2O [cytosol] + D-Tagaturonate [extracellular space] → ADP [cytosol] + 2 H+ [cytosol] + Phosphate [cytosol] + D-Tagaturonate [cytosol]. TAGabc, no gene assigned.
- ATP [cytosol] + H2O [cytosol] + L-Threonine [extracellular space] → ADP [cytosol] + H+ [cytosol] + Phosphate [cytosol] + L-Threonine [cytosol]. L-threonine transport via ABC system, encoded by JX_bin_10_GM000799 or JX_bin_10_GM001505.
- ATP [cytosol] + H2O [cytosol] + L-Tryptophan [extracellular space] → ADP [cytosol] + H+ [cytosol] + Phosphate [cytosol] + L-Tryptophan [cytosol]. TRPabc, encoded by JX_bin_10_GM000799 or JX_bin_10_GM001505.
- ATP [cytosol] + H2O [cytosol] + L-Tyrosine [extracellular space] → ADP [cytosol] + H+ [cytosol] + Phosphate [cytosol] + L-Tyrosine [cytosol]. TYRabc, encoded by JX_bin_10_GM000799 or JX_bin_10_GM001505.